Path2Models BMID000000142035: Chlorocyclohexane and chlorobenzene degradation
Organism: Cellulosilyticum lentocellum (strain ATCC 49066 / DSM 5427 / NCIMB 11756 / RHM5)
1 reaction and 2 genes.
The model assigns no subsystems; reactions are grouped by the KEGG pathway of their KEGG reaction, so a group may be only a fragment of its pathway. Arrows are two-way because the pipeline did not curate directions.

1. Chloroacetic acid halidohydrolase (MNXR9912_i), EC 3.8.1.10, 3.8.1.2, 3.8.1.3, 3.8.1.9
   H(+) + glycolate + Cl(-) <-> chloroacetate + H2O  (intracellular)
   Genes: MetaCyc_GIWK_3245_MONOMER or MetaCyc_GIWK_4101_MONOMER

Genes: MetaCyc_GIWK_3245_MONOMER, MetaCyc_GIWK_4101_MONOMER